A KEGG organism pathway
Organism: Tardiphaga sp. 709 (Prokaryotes > Bacteria > Alphaproteobacteria > Tardiphaga)
Projected from a reference pathway through KEGG orthologs, so not all of it need apply to this organism.
Only part of this genome's gene assignments is listed here.

Reaction sequence 1 (genes listed for only part of it)
Step 1: Pyruvate => (S)-2-Acetolactate. (S)-2-Acetolactate + CO2 <=> 2 Pyruvate (R00226, EC 2.2.1.6). Catalysed by acetolactate synthase I/II/III large subunit: RSO67_16415; acetolactate synthase I/III small subunit: ilvN (RSO67_27150).
Step 2: (S)-2-Acetolactate <=> 3-Hydroxy-3-methyl-2-oxobutanoic acid (R05071, EC 1.1.1.86). Catalysed by ketol-acid reductoisomerase: ilvC (RSO67_27165).
Step 3: 3-Hydroxy-3-methyl-2-oxobutanoic acid => (R)-2,3-Dihydroxy-3-methylbutanoate. (R)-2,3-Dihydroxy-3-methylbutanoate + NADP+ <=> 3-Hydroxy-3-methyl-2-oxobutanoic acid + NADPH + H+ (R04440, EC 1.1.1.86). Catalysed by ketol-acid reductoisomerase: ilvC.
Alternative to steps 2-3: (S)-2-Acetolactate => (R)-2,3-Dihydroxy-3-methylbutanoate. (R)-2,3-Dihydroxy-3-methylbutanoate + NADP+ <=> (S)-2-Acetolactate + NADPH + H+ (R04439, EC 1.1.1.86). Catalysed by ketol-acid reductoisomerase: ilvC.
Step 4: (R)-2,3-Dihydroxy-3-methylbutanoate => 3-Methyl-2-oxobutanoic acid. (R)-2,3-Dihydroxy-3-methylbutanoate <=> 3-Methyl-2-oxobutanoic acid + H2O (R04441, EC 4.2.1.9). Catalysed by dihydroxy-acid dehydratase: ilvD (RSO67_15750).
Step 5: 3-Methyl-2-oxobutanoic acid <=> L-Valine. Reaction R01214.
Step 6: New starting compound: 2-Oxobutanoate => (S)-2-Aceto-2-hydroxybutanoate. Pyruvate + 2-Oxobutanoate <=> (S)-2-Aceto-2-hydroxybutanoate + CO2 (R08648, EC 2.2.1.6). Catalysed by acetolactate synthase I/II/III large subunit: RSO67_16415; acetolactate synthase I/III small subunit: ilvN.
Step 7: (S)-2-Aceto-2-hydroxybutanoate <=> (R)-3-Hydroxy-3-methyl-2-oxopentanoate (R05069, EC 1.1.1.86). Catalysed by ketol-acid reductoisomerase: ilvC.
Step 8: (R)-3-Hydroxy-3-methyl-2-oxopentanoate => (R)-2,3-Dihydroxy-3-methylpentanoate. (R)-2,3-Dihydroxy-3-methylpentanoate + NADP+ <=> (R)-3-Hydroxy-3-methyl-2-oxopentanoate + NADPH + H+ (R05068, EC 1.1.1.86). Catalysed by ketol-acid reductoisomerase: ilvC.
Step 9: (R)-2,3-Dihydroxy-3-methylpentanoate => (S)-3-Methyl-2-oxopentanoic acid. (R)-2,3-Dihydroxy-3-methylpentanoate <=> (S)-3-Methyl-2-oxopentanoic acid + H2O (R05070, EC 4.2.1.9). Catalysed by dihydroxy-acid dehydratase: ilvD.
Step 10: (S)-3-Methyl-2-oxopentanoic acid <=> L-Isoleucine. Reaction R02199.

Reaction sequence 2 (genes listed for only part of it)
Step 1: 5-Phospho-alpha-D-ribose 1-diphosphate => 1-(5-Phospho-D-ribosyl)-ATP. 1-(5-Phospho-D-ribosyl)-ATP + Diphosphate <=> ATP + 5-Phospho-alpha-D-ribose 1-diphosphate (R01071, EC 2.4.2.17). Catalysed by ATP phosphoribosyltransferase: hisG (RSO67_23410); ATP phosphoribosyltransferase regulatory subunit: RSO67_23415.
Step 2: 1-(5-Phospho-D-ribosyl)-ATP => Phosphoribosyl-AMP. Reaction R04035.
Step 3: Phosphoribosyl-AMP => 5-(5-Phospho-D-ribosylaminoformimino)-1-(5-phosphoribosyl)-imidazole-4-carboxamide. Phosphoribosyl-AMP + H2O <=> 5-(5-Phospho-D-ribosylaminoformimino)-1-(5-phosphoribosyl)-imidazole-4-carboxamide (R04037, EC 3.5.4.19). Catalysed by phosphoribosyl-AMP cyclohydrolase: hisI (RSO67_06345).
Step 4: 5-(5-Phospho-D-ribosylaminoformimino)-1-(5-phosphoribosyl)-imidazole-4-carboxamide <=> N-(5'-Phospho-D-1'-ribulosylformimino)-5-amino-1-(5''-phospho-D-ribosyl)-4-imidazolecarboxamide (R04640, EC 5.3.1.16). Catalysed by phosphoribosylformimino-5-aminoimidazole carboxamide ribotide isomerase: hisA (RSO67_17820).
Step 5: N-(5'-Phospho-D-1'-ribulosylformimino)-5-amino-1-(5''-phospho-D-ribosyl)-4-imidazolecarboxamide => D-erythro-1-(Imidazol-4-yl)glycerol 3-phosphate. N-(5'-Phospho-D-1'-ribulosylformimino)-5-amino-1-(5''-phospho-D-ribosyl)-4-imidazolecarboxamide + L-Glutamine <=> D-erythro-1-(Imidazol-4-yl)glycerol 3-phosphate + 1-(5'-Phosphoribosyl)-5-amino-4-imidazolecarboxamide + L-Glutamate (R04558, EC 4.3.2.10). Catalysed by imidazole glycerol-phosphate synthase subunit HisF: hisF (RSO67_17825); imidazole glycerol-phosphate synthase subunit HisH: hisH (RSO67_17815).
Step 6: D-erythro-1-(Imidazol-4-yl)glycerol 3-phosphate => 3-(Imidazol-4-yl)-2-oxopropyl phosphate. D-erythro-1-(Imidazol-4-yl)glycerol 3-phosphate <=> 3-(Imidazol-4-yl)-2-oxopropyl phosphate + H2O (R03457, EC 4.2.1.19). Catalysed by imidazoleglycerol-phosphate dehydratase: hisB (RSO67_17805).
Step 7: 3-(Imidazol-4-yl)-2-oxopropyl phosphate => L-Histidinol phosphate. Reaction R03243.
Step 8: L-Histidinol phosphate => L-Histidinol. L-Histidinol phosphate + H2O <=> L-Histidinol + Orthophosphate (R03013, EC 3.1.3.15). Catalysed by histidinol-phosphatase: hisN (RSO67_13815).
Step 9: L-Histidinol => L-Histidinal. L-Histidinol + NAD+ <=> L-Histidinal + NADH + H+ (R03012, EC 1.1.1.23). Catalysed by histidinol dehydrogenase: hisD (RSO67_12140).
Step 10: L-Histidinal => L-Histidine. L-Histidinal + H2O + NAD+ <=> L-Histidine + NADH + H+ (R01163, EC 1.1.1.23). Catalysed by histidinol dehydrogenase: hisD.

Reaction sequence 3 (genes listed for only part of it)
Step 1: L-Aspartate => 4-Phospho-L-aspartate. ATP + L-Aspartate <=> ADP + 4-Phospho-L-aspartate (R00480, EC 2.7.2.4). Catalysed by aspartate kinase: RSO67_15110.
Step 2: 4-Phospho-L-aspartate => L-Aspartate 4-semialdehyde. Reaction R02291.
Step 3: L-Aspartate 4-semialdehyde => (2S,4S)-4-Hydroxy-2,3,4,5-tetrahydrodipicolinate. Reaction R10147.
Step 4: (2S,4S)-4-Hydroxy-2,3,4,5-tetrahydrodipicolinate => 2,3,4,5-Tetrahydrodipicolinate. 2,3,4,5-Tetrahydrodipicolinate + NAD+ + H2O <=> (2S,4S)-4-Hydroxy-2,3,4,5-tetrahydrodipicolinate + NADH + H+ (R04198, EC 1.17.1.8). Catalysed by 4-hydroxy-tetrahydrodipicolinate reductase: dapB (RSO67_17970). Alternatively: 2,3,4,5-Tetrahydrodipicolinate + NADP+ + H2O <=> (2S,4S)-4-Hydroxy-2,3,4,5-tetrahydrodipicolinate + NADPH + H+ (R04199, EC 1.17.1.8). Catalysed by 4-hydroxy-tetrahydrodipicolinate reductase: dapB.
Step 5: 2,3,4,5-Tetrahydrodipicolinate => N-Succinyl-2-L-amino-6-oxoheptanedioate. Succinyl-CoA + 2,3,4,5-Tetrahydrodipicolinate + H2O <=> CoA + N-Succinyl-2-L-amino-6-oxoheptanedioate (R04365, EC 2.3.1.117). Catalysed by 2,3,4,5-tetrahydropyridine-2,6-dicarboxylate N-succinyltransferase: dapD (RSO67_21095).
Step 6: N-Succinyl-2-L-amino-6-oxoheptanedioate => N-Succinyl-LL-2,6-diaminoheptanedioate. Reaction R04475.
Step 7: N-Succinyl-LL-2,6-diaminoheptanedioate => LL-2,6-Diaminoheptanedioate. Reaction R02734.
Step 8: LL-2,6-Diaminoheptanedioate <=> meso-2,6-Diaminoheptanedioate (R02735, EC 5.1.1.7). Catalysed by diaminopimelate epimerase: dapF (RSO67_18505).
Step 9: meso-2,6-Diaminoheptanedioate => L-Lysine. meso-2,6-Diaminoheptanedioate <=> L-Lysine + CO2 (R00451, EC 4.1.1.20). Catalysed by diaminopimelate decarboxylase: lysA (RSO67_14460).

Reaction sequence 4 (genes listed for only part of it)
Step 1: Phosphoenolpyruvate + D-Erythrose 4-phosphate => 2-Dehydro-3-deoxy-D-arabino-heptonate 7-phosphate. Reaction R01826.
Step 2: 2-Dehydro-3-deoxy-D-arabino-heptonate 7-phosphate => 3-Dehydroquinate. 2-Dehydro-3-deoxy-D-arabino-heptonate 7-phosphate <=> 3-Dehydroquinate + Orthophosphate (R03083, EC 4.2.3.4). Catalysed by 3-dehydroquinate synthase: aroB (RSO67_21620).
Step 3: 3-Dehydroquinate => 3-Dehydroshikimate. 3-Dehydroquinate <=> 3-Dehydroshikimate + H2O (R03084, EC 4.2.1.10). Catalysed by 3-dehydroquinate dehydratase II: aroQ (RSO67_03360), aroQ (RSO67_03470).
Step 4: 3-Dehydroshikimate => Shikimate. Shikimate + NADP+ <=> 3-Dehydroshikimate + NADPH + H+ (R02413, EC 1.1.1.25). Catalysed by shikimate dehydrogenase: RSO67_24030.
Step 5: Shikimate => Shikimate 3-phosphate. Reaction R02412.
Step 6: Shikimate 3-phosphate => 5-O-(1-Carboxyvinyl)-3-phosphoshikimate. Phosphoenolpyruvate + Shikimate 3-phosphate <=> Orthophosphate + 5-O-(1-Carboxyvinyl)-3-phosphoshikimate (R03460, EC 2.5.1.19). Catalysed by 3-phosphoshikimate 1-carboxyvinyltransferase: aroA (RSO67_18285).
Step 7: 5-O-(1-Carboxyvinyl)-3-phosphoshikimate => Chorismate. 5-O-(1-Carboxyvinyl)-3-phosphoshikimate <=> Chorismate + Orthophosphate (R01714, EC 4.2.3.5). Catalysed by chorismate synthase: aroC (RSO67_09945).

Reaction sequence 5 (genes listed for only part of it)
Step 1: Glycerone phosphate <=> D-Glyceraldehyde 3-phosphate. D-Glyceraldehyde 3-phosphate <=> Glycerone phosphate (R01015, EC 5.3.1.1). Catalysed by triosephosphate isomerase (TIM): tpiA (RSO67_00485).
Step 2: D-Glyceraldehyde 3-phosphate <=> 3-Phospho-D-glyceroyl phosphate. D-Glyceraldehyde 3-phosphate + Orthophosphate + NAD+ <=> 3-Phospho-D-glyceroyl phosphate + NADH + H+ (R01061, EC 1.2.1.12). Catalysed by glyceraldehyde 3-phosphate dehydrogenase (phosphorylating): gap (RSO67_09390).
Step 3: 3-Phospho-D-glyceroyl phosphate <=> 3-Phospho-D-glycerate. Reaction R01512.
Step 4: 3-Phospho-D-glycerate <=> 2-Phospho-D-glycerate. Reaction R01518.
Step 5: 2-Phospho-D-glycerate <=> Phosphoenolpyruvate. 2-Phospho-D-glycerate <=> Phosphoenolpyruvate + H2O (R00658, EC 4.2.1.11). Catalysed by enolase 1/2/3: eno (RSO67_00535).
Step 6: Phosphoenolpyruvate => Pyruvate. ATP + Pyruvate <=> ADP + Phosphoenolpyruvate (R00200, EC 2.7.1.40). Catalysed by pyruvate kinase: pyk (RSO67_13480).

Reaction sequence 6 (genes listed for only part of it)
Step 1: D-Fructose 6-phosphate + D-Glyceraldehyde 3-phosphate <=> D-Erythrose 4-phosphate + D-Xylulose 5-phosphate (R01067, EC 2.2.1.1). Catalysed by transketolase: tkt (RSO67_09385).
Step 2: D-Erythrose 4-phosphate + D-Fructose 6-phosphate <=> Sedoheptulose 7-phosphate + D-Glyceraldehyde 3-phosphate. Reaction R08575.
Step 3: Sedoheptulose 7-phosphate + D-Glyceraldehyde 3-phosphate <=> D-Ribose 5-phosphate + D-Xylulose 5-phosphate (R01641, EC 2.2.1.1). Catalysed by transketolase: tkt.
Step 4: D-Xylulose 5-phosphate <=> D-Ribulose 5-phosphate. D-Ribulose 5-phosphate <=> D-Xylulose 5-phosphate (R01529, EC 5.1.3.1). Catalysed by ribulose-phosphate 3-epimerase: rpe (RSO67_07020).
Step 5: D-Ribulose 5-phosphate <=> D-Ribose 5-phosphate. D-Ribose 5-phosphate <=> D-Ribulose 5-phosphate (R01056, EC 5.3.1.6). Catalysed by ribose 5-phosphate isomerase A: rpiA (RSO67_28815).

Reaction sequence 7
Step 1: Carbamoyl phosphate + L-Ornithine => L-Citrulline. Carbamoyl phosphate + L-Ornithine <=> Orthophosphate + L-Citrulline (R01398, EC 2.1.3.3). Catalysed by ornithine carbamoyltransferase: argF (RSO67_19755).
Step 2: L-Citrulline + L-Aspartate => N-(L-Arginino)succinate. ATP + L-Citrulline + L-Aspartate <=> AMP + Diphosphate + N-(L-Arginino)succinate (R01954, EC 6.3.4.5). Catalysed by argininosuccinate synthase: argG (RSO67_18755).
Step 3: N-(L-Arginino)succinate => L-Arginine + Fumarate. N-(L-Arginino)succinate <=> Fumarate + L-Arginine (R01086, EC 4.3.2.1). Catalysed by argininosuccinate lyase: argH (RSO67_14470).

Reaction sequence 8 (genes listed for only part of it)
Step 1: Oxaloacetate + Acetyl-CoA => Citrate. Citrate + CoA <=> Acetyl-CoA + H2O + Oxaloacetate (R00351, EC 2.3.3.1). Catalysed by citrate synthase: gltA (RSO67_00360).
Step 2: Citrate => Isocitrate. Citrate <=> cis-Aconitate + H2O (R01325, EC 4.2.1.3). Catalysed by aconitate hydratase A / 2-methylisocitrate dehydratase: acnA (RSO67_17175). Then: Isocitrate <=> cis-Aconitate + H2O (R01900, EC 4.2.1.3). Catalysed by aconitate hydratase A / 2-methylisocitrate dehydratase: acnA. Alternatively: Citrate <=> Isocitrate (R01324, EC 4.2.1.3). Catalysed by aconitate hydratase A / 2-methylisocitrate dehydratase: acnA.
Step 3: Isocitrate => 2-Oxoglutarate. Reaction R01899 then R00268 or R00267 or R00709.

Reaction sequence 9 (genes listed for only part of it)
Step 1: L-Glutamate => L-Glutamyl 5-phosphate. ATP + L-Glutamate <=> ADP + L-Glutamyl 5-phosphate (R00239, EC 2.7.2.11). Catalysed by glutamate 5-kinase: proB (RSO67_18925).
Step 2: L-Glutamyl 5-phosphate => L-Glutamate 5-semialdehyde. Reaction R03313.
Step 3: L-Glutamate 5-semialdehyde => (S)-1-Pyrroline-5-carboxylate. L-Glutamate 5-semialdehyde <=> (S)-1-Pyrroline-5-carboxylate + H2O (R03314). Non-enzymatic.
Step 4: (S)-1-Pyrroline-5-carboxylate => L-Proline. L-Proline + NADP+ <=> (S)-1-Pyrroline-5-carboxylate + NADPH + H+ (R01251, EC 1.5.1.2). Catalysed by pyrroline-5-carboxylate reductase: proC (RSO67_23740).

Reaction sequence 10 (genes listed for only part of it)
Step 1: L-Aspartate => 4-Phospho-L-aspartate. Reaction R00480 (RSO67_15110), as in step 1 of reaction sequence 3.
Step 2: 4-Phospho-L-aspartate => L-Aspartate 4-semialdehyde. Reaction R02291.
Step 3: L-Aspartate 4-semialdehyde => L-Homoserine. Reaction R01773 or R01775.
Step 4: L-Homoserine => O-Succinyl-L-homoserine. Succinyl-CoA + L-Homoserine <=> CoA + O-Succinyl-L-homoserine (R01777, EC 2.3.1.46). Catalysed by homoserine O-acetyltransferase/O-succinyltransferase: RSO67_14395, RSO67_26645.
Step 5: O-Succinyl-L-homoserine => L-Cystathionine. Reaction R03260.
Step 6: From the product of step 3: L-Homoserine => O-Phospho-L-homoserine. Reaction R01771.
Step 7: O-Phospho-L-homoserine => L-Cystathionine. Reaction R13363.
Step 8: L-Cystathionine => L-Homocysteine. L-Cystathionine + H2O <=> L-Homocysteine + Ammonia + Pyruvate (R01286, EC 4.4.1.13). Catalysed by cysteine-S-conjugate beta-lyase: metC (RSO67_02105).
Step 9: L-Homocysteine => L-Methionine. 5-Methyltetrahydrofolate + L-Homocysteine <=> Tetrahydrofolate + L-Methionine (R00946, EC 2.1.1.13). Catalysed by 5-methyltetrahydrofolate--homocysteine methyltransferase: metH (RSO67_24530). Alternatively: 5-Methyltetrahydropteroyltri-L-glutamate + L-Homocysteine <=> Tetrahydropteroyltri-L-glutamate + L-Methionine (R04405, EC 2.1.1.14). Catalysed by 5-methyltetrahydropteroyltriglutamate--homocysteine methyltransferase: RSO67_06665.

Reaction sequence 11 (genes listed for only part of it)
Step 1: L-Glutamate => N-Acetyl-L-glutamate. Reaction R00259.
Step 2: N-Acetyl-L-glutamate => N-Acetyl-L-glutamate 5-phosphate. Reaction R02649.
Step 3: N-Acetyl-L-glutamate 5-phosphate => N-Acetyl-L-glutamate 5-semialdehyde. N-Acetyl-L-glutamate 5-semialdehyde + Orthophosphate + NADP+ <=> N-Acetyl-L-glutamate 5-phosphate + NADPH + H+ (R03443, EC 1.2.1.38). Catalysed by N-acetyl-gamma-glutamyl-phosphate reductase: argC (RSO67_02880).
Step 4: N-Acetyl-L-glutamate 5-semialdehyde => N-Acetylornithine. Reaction R02283.
Step 5: N-Acetylornithine + Carbamoyl phosphate => N-Acetyl-L-citrulline. Reaction R07245.
Step 6: N-Acetyl-L-citrulline => L-Citrulline. N-Acetyl-L-citrulline + H2O <=> Acetate + L-Citrulline (R09107, EC 3.5.1.16). Catalysed by acetylornithine deacetylase: argE (RSO67_06060), RSO67_11095, RSO67_22645.
Step 7: L-Citrulline + L-Aspartate => N-(L-Arginino)succinate. Reaction R01954 (argG), as in step 2 of reaction sequence 7.
Step 8: N-(L-Arginino)succinate => L-Arginine + Fumarate. Reaction R01086 (argH), as in step 3 of reaction sequence 7.

Reaction sequence 12 (genes listed for only part of it)
Step 1: Pyruvate => (R)-2-Methylmalate. Reaction R07399.
Step 2: (R)-2-Methylmalate => 2-Methylmaleate. (R)-2-Methylmalate <=> 2-Methylmaleate + H2O (R03896, EC 4.2.1.35). Catalysed by 3-isopropylmalate/(R)-2-methylmalate dehydratase large subunit: leuC (RSO67_18565); 3-isopropylmalate/(R)-2-methylmalate dehydratase small subunit: leuD (RSO67_18605).
Step 3: 2-Methylmaleate => D-erythro-3-Methylmalate. 2-Methylmaleate + H2O <=> D-erythro-3-Methylmalate (R03898, EC 4.2.1.35). Catalysed by 3-isopropylmalate/(R)-2-methylmalate dehydratase large subunit: leuC; 3-isopropylmalate/(R)-2-methylmalate dehydratase small subunit: leuD.
Step 4: D-erythro-3-Methylmalate => 2-Oxobutanoate. 2-Oxobutanoate + CO2 + NADH + H+ <=> D-erythro-3-Methylmalate + NAD+ (R00994, EC 1.1.1.85). Catalysed by 3-isopropylmalate dehydrogenase: leuB (RSO67_18640).

Reaction sequence 13 (genes listed for only part of it)
Step 1: 3-Phospho-D-glycerate <=> 3-Phosphonooxypyruvate. 3-Phospho-D-glycerate + NAD+ <=> 3-Phosphonooxypyruvate + NADH + H+ (R01513, EC 1.1.1.95). Catalysed by D-3-phosphoglycerate dehydrogenase / 2-oxoglutarate reductase: RSO67_01290, serA (RSO67_24095).
Step 2: 3-Phosphonooxypyruvate <=> O-Phospho-L-serine. Reaction R04173.
Step 3: O-Phospho-L-serine => L-Serine. O-Phospho-L-serine + H2O <=> L-Serine + Orthophosphate (R00582, EC 3.1.3.3). Catalysed by phosphoserine phosphatase: serB (RSO67_27135).

Further reactions
L-Methionine => S-Adenosyl-L-methionine. Orthophosphate + Diphosphate + S-Adenosyl-L-methionine <=> ATP + L-Methionine + H2O (R00177, EC 2.5.1.6). Catalysed by S-adenosylmethionine synthetase: metK (RSO67_27735).
1-(2-Carboxyphenylamino)-1-deoxy-D-ribulose 5-phosphate => Indoleglycerol phosphate. 1-(2-Carboxyphenylamino)-1-deoxy-D-ribulose 5-phosphate <=> Indoleglycerol phosphate + CO2 + H2O (R03508, EC 4.1.1.48). Catalysed by indole-3-glycerol phosphate synthase: trpC (RSO67_00460).
Indoleglycerol phosphate => L-Tryptophan. L-Serine + Indoleglycerol phosphate <=> L-Tryptophan + D-Glyceraldehyde 3-phosphate + H2O (R02722, EC 4.2.1.20). Catalysed by tryptophan synthase alpha chain: trpA (RSO67_18325).
N-Acetylornithine => L-Ornithine. N-Acetylornithine + H2O <=> Acetate + L-Ornithine (R00669, EC 3.5.1.16). Catalysed by acetylornithine deacetylase: argE, RSO67_11095, RSO67_22645.
L-Arginine => L-Ornithine + Urea. L-Arginine + H2O <=> L-Ornithine + Urea (R00551, EC 3.5.3.1). Catalysed by arginase: rocF (RSO67_12850).
O-Phospho-L-homoserine => L-Threonine. O-Phospho-L-homoserine + H2O <=> L-Threonine + Orthophosphate (R01466, EC 4.2.3.1). Catalysed by threonine synthase: thrC (RSO67_20410).
D-Fructose 1,6-bisphosphate <=> D-Glyceraldehyde 3-phosphate. D-Fructose 1,6-bisphosphate <=> Glycerone phosphate + D-Glyceraldehyde 3-phosphate (R01068, EC 4.1.2.13). Catalysed by fructose-bisphosphate aldolase, class II: fba (RSO67_09405), fba (RSO67_14225).
L-Serine => O-Acetyl-L-serine. L-Serine + Acetyl-CoA <=> O-Acetyl-L-serine + CoA (R00586, EC 2.3.1.30). Catalysed by serine O-acetyltransferase: cysE (RSO67_06520), epsC (RSO67_24815).
alpha-Isopropylmalate => (2R,3S)-3-Isopropylmalate. (2R,3S)-3-Isopropylmalate <=> alpha-Isopropylmalate (R10170, EC 4.2.1.33). Catalysed by 3-isopropylmalate/(R)-2-methylmalate dehydratase large subunit: leuC; 3-isopropylmalate/(R)-2-methylmalate dehydratase small subunit: leuD.
(2R,3S)-3-Isopropylmalate => 4-Methyl-2-oxopentanoate. (2R,3S)-3-Isopropylmalate + NAD+ <=> 4-Methyl-2-oxopentanoate + CO2 + NADH + H+ (R10052, EC 1.1.1.85). Catalysed by 3-isopropylmalate dehydrogenase: leuB.
L-Aspartate => L-Asparagine. ATP + L-Aspartate + L-Glutamine + H2O <=> AMP + Diphosphate + L-Asparagine + L-Glutamate (R00578, EC 6.3.5.4). Catalysed by asparagine synthase (glutamine-hydrolysing): asnB (RSO67_19195), asnB (RSO67_29065).
Glycine <=> L-Serine. 5,10-Methylenetetrahydrofolate + Glycine + H2O <=> Tetrahydrofolate + L-Serine (R00945, EC 2.1.2.1). Catalysed by glycine hydroxymethyltransferase: glyA (RSO67_04760), glyA (RSO67_19030).
L-Serine => Pyruvate. L-Serine <=> Pyruvate + Ammonia (R00220, EC 4.3.1.17). Catalysed by L-serine dehydratase: RSO67_19025.
(S)-1-Pyrroline-5-carboxylate => L-Proline. L-Proline + NAD+ <=> (S)-1-Pyrroline-5-carboxylate + NADH + H+ (R01248, EC 1.5.1.2). Catalysed by pyrroline-5-carboxylate reductase: proC.
L-Phenylalanine => L-Tyrosine. Tetrahydrobiopterin + L-Phenylalanine + Oxygen <=> Dihydrobiopterin + L-Tyrosine + H2O (R01795, EC 1.14.16.1). Catalysed by phenylalanine-4-hydroxylase: phhA (RSO67_06825).
L-Histidinol => L-Histidine. L-Histidinol + 2 NAD+ + H2O <=> L-Histidine + 2 NADH + 2 H+ (R01158, EC 1.1.1.23). Catalysed by histidinol dehydrogenase: hisD.

The pathway described above: Biosynthesis of amino acids - Tardiphaga sp. 709
KEGG pathway tard01230
Class: Pathway map

This map presents a modular architecture of the biosynthesis pathways of twenty amino acids, which may be viewed as consisting of the core part and its extensions. The core part is the KEGG module for conversion of three-carbon compounds from glyceraldehyde-3P to pyruvate, together with the pathways around serine and glycine. This KEGG module is the most conserved one in the KEGG MODULE database and is found in almost all the completely sequenced genomes. The extensions are the pathways containing the reaction modules RM001, RM033, RM032, and RM002 for biosynthesis of branched-chain amino acids (left) and basic amino acids (bottom), and the pathways for biosynthesis of histidine and aromatic amino acids (top right). It is interesting to note that the so-called essential amino acids that cannot be synthesized in human and other organisms generally appear in these extensions. Furthermore, the bottom extension of basic amino acids appears to be most divergent containing multiple pathways for lysine biosynthesis and multiple gene sets for arginine biosynthesis.

Modules complete in this genome
Valine/isoleucine biosynthesis, pyruvate => valine / 2-oxobutanoate => isoleucine (M00019)
Cysteine biosynthesis, serine => cysteine (M00021)
Shikimate pathway, phosphoenolpyruvate + erythrose-4P => chorismate (M00022)
Tryptophan biosynthesis, chorismate => tryptophan (M00023)
Histidine biosynthesis, PRPP => histidine (M00026)
Citrate cycle, first carbon oxidation, oxaloacetate => 2-oxoglutarate (M00010)
Glycolysis, core module involving three-carbon compounds (M00002)
Pentose phosphate pathway, non-oxidative phase, fructose-6P => ribose-5P (M00007)
Proline biosynthesis, glutamate => proline (M00015)
Lysine biosynthesis, succinyl-DAP pathway, aspartate => lysine (M00016)
Isoleucine biosynthesis, threonine => 2-oxobutanoate => isoleucine (M00570)
Leucine biosynthesis, 2-oxoisovalerate => 2-oxoisocaproate (M00432)
Arginine biosynthesis, ornithine => arginine (M00844)
